SRR9274719.asm1 (Gibbons-Lab/2021_microbiome_course_data): Amino acid metabolism: Valine, Leucine and Isoleucine biosynthesis
Organism: an organism or community that the file does not name
3 reactions and 3 genes.
The model file names no subsystems; reactions are grouped by the subsystem or pathway that their identifiers have in BiGG, VMH, KEGG or MetaCyc, so a group may be only a fragment of its pathway.

1. Acetolactate synthase (step 2) (ACLSb)
   2-(alpha-Hydroxyethyl)thiamine diphosphate + Pyruvate -> (S)-2-Acetolactate + Thiamine diphosphate  (cytosol)
   Genes: k141_34_254 or k141_34_255

2. Ketol-acid reductoisomerase (KARI_1)
   (S)-2-Aceto-2-hydroxybutanoate -> (R)-3-Hydroxy-3-methyl-2-oxopentanoate  (cytosol)
   Genes: k141_34_94

3. Ketol-acid reductoisomerase, (R)-2,3-Dihydroxy-3-methylpentanoate forming (KARI_23dhmp_1)
   (R)-3-Hydroxy-3-methyl-2-oxopentanoate + H+ + Nicotinamide adenine dinucleotide phosphate - reduced -> (R)-2,3-Dihydroxy-3-methylpentanoate + Nicotinamide adenine dinucleotide phosphate  (cytosol)
   Genes: k141_34_94

Genes: k141_34_254, k141_34_255, k141_34_94